L-tryptophan biosynthesis in an organism or community that the file does not name
Subsystem of HS (PaulineGHG/aucomana), a genome-scale metabolic model of an organism or community that the file does not name. It holds 6 reactions and 6 genes.

reaction | equation | compartment | EC | gene rule | PMID
anthranilate synthase | chorismate + L-glutamine ⇌ H+ + anthranilate + L-glutamate + pyruvate | cytosol | - | (EcHS_A1372) or (EcHS_A1373) | -
anthranilate synthase, component II | N-(5-phosphoribosyl)-anthranilate + diphosphate ⇌ 5-phospho-α-D-ribose 1-diphosphate + anthranilate | cytosol | - | (EcHS_A1372) or (EcHS_A0855) | -
tryptophan biosynthesis protein trpCF | N-(5-phosphoribosyl)-anthranilate → 1-(2-carboxyphenylamino)-1-deoxy-D-ribulose 5-phosphate | cytosol | - | EcHS_A1371 | -
tryptophan biosynthesis protein trpCF | H+ + 1-(2-carboxyphenylamino)-1-deoxy-D-ribulose 5-phosphate → (1S,2R)-1-C-(indol-3-yl)glycerol 3-phosphate + CO2 + H2O | cytosol | - | EcHS_A1371 | -
tryptophan synthase | (1S,2R)-1-C-(indol-3-yl)glycerol 3-phosphate ⇌ indole + D-glyceraldehyde 3-phosphate | cytosol | - | (EcHS_A1369) or (EcHS_A1370) | -
tryptophan synthase | L-serine + indole → L-tryptophan + H2O | cytosol | - | (EcHS_A1370) or (EcHS_A1369) | -